Fructose and mannose metabolism in an organism or community that the file does not name
Subsystem of M_xanthus_model_V5_4 (BondonMickael/M_xanthus-E_coli-Predation), a genome-scale metabolic model of an organism or community that the file does not name. It holds 8 reactions and 9 genes.
The model file names no subsystems; reactions are grouped by the subsystem or pathway that their identifiers have in BiGG, VMH, KEGG or MetaCyc, so a group may be only a fragment of its pathway.

1. Protein-N(pai)-phosphohistidine:sugar N(pai)-phosphotransferase, EC 2.7.1.69
   Protein N-pros-phosphohistidine + L-Sorbose ⇌ L-Sorbose 1P + Protein histidine  (cytosol)
   Genes: MXAN_6533

2. ATP:D-fructose-1-phosphate 6-phosphotransferase, EC 2.7.1.56
   ATP + D-fructose-1-phosphate → ADP + D-fructose-1,6-bisphosphate + H+  (cytosol)
   Genes: MXAN_2372

3. L-Fuculose-1-phosphate lactaldehyde-lyase, EC 4.1.2.17
   L-Fuculose1-phosphate ⇌ Glycerone-phosphate + L-Lactaldehyde  (cytosol)
   Genes: MXAN_6384

4. D-Glucitol:NAD+ 2-oxidoreductase, EC 1.1.1.14, 1.1.1.15
   NAD + Sorbitol ⇌ D-Fructose + H+ + NADH  (cytosol)
   Genes: MXAN_6159

5. D-Mannose 6-phosphate 1,6-phosphomutase, EC 5.4.2.8
   D-mannose-6-phosphate ⇌ D-Mannose1-phosphate  (cytosol)
   Genes: MXAN_6499 and MXAN_3503

6. GTP:alpha-D-mannose-1-phosphate guanylyltransferase, EC 2.7.7.13
   GTP + D-Mannose1-phosphate → GDP-mannose + PPi  (cytosol)
   Genes: MXAN_6501

7. GDP-mannose 4,6-hydro-lyase (GDP-4-dehydro-6-deoxy-D-mannose-forming) [c], EC 4.2.1.47
   GDP-mannose → GDP-4-dehydro-D-rhamnose + H2O  (cytosol)
   Genes: MXAN_5327 and MXAN_5328

8. GDP:D-mannose-1-phosphate guanylyltransferase, EC 2.7.7.22
   GDP + D-Mannose1-phosphate → GDP-mannose + Phosphate  (cytosol)
   Genes: MXAN_6501